Thiamine metabolism in Cutibacterium acnes 266
Subsystem of AGORA2 Cutibacterium acnes 266, a genome-scale metabolic model of Cutibacterium acnes 266, version 2.01. It holds 13 reactions and 23 genes.

reaction | equation | compartment | EC | gene rule | PMID
4-amino-2-methyl-5-phosphomethylpyrimidine synthetase | 5-amino-1-(5-phospho-D-ribosyl)imidazole + H2O + NAD+ -> 4-Amino-2-methyl-5-phosphomethylpyrimidine + 2 Formate + 3 H+ + NADH | cytosol | - | - | -
phosphomethylpyrimidine kinase | 4-Amino-2-methyl-5-phosphomethylpyrimidine + ATP -> 2-Methyl-4-amino-5-hydroxymethylpyrimidine diphosphate + ADP | cytosol | 2.7.4.7 | 909952.3.122_18.peg or 909952.3.123_18.peg or 909952.3.1766_18.peg | -
thiamine-phosphate diphosphorylase | 2-Methyl-4-amino-5-hydroxymethylpyrimidine diphosphate + 4-Methyl-5-(2-phosphoethyl)-thiazole + H+ -> Diphosphate + Thiamin monophosphate | cytosol | 2.5.1.3 | PAZ_RS04420 or PAZ_RS00580 | -
Thiamin Phosphatase | H2O + Thiamin monophosphate -> phosphate + Thiamin | cytosol | 3.1.3.1, 3.1.3.100, 3.1.3.2 | WP_032497236.1 | -
thiamine kinase | ATP + Thiamin -> ADP + H+ + Thiamin monophosphate | cytosol | 2.7.1.89 | WP_014598426.1 | -
thiamine-phosphate kinase | ATP + Thiamin monophosphate -> ADP + Thiamine diphosphate | cytosol | 2.7.4.16 | WP_002515338.1 or PAZ_RS06780 | -
Thiamine-phosphate diphosphorylase | 2-Methyl-4-amino-5-hydroxymethylpyrimidine diphosphate + 4-Methyl-5-[2-(phosphonooxy)ethyl]-1,3-thiazole-2-carboxylate + 2 H+ <-> CO2 + Diphosphate + Thiamin monophosphate | cytosol | - | 909952.3.125_5.peg or 909952.3.923_5.peg | -
thiaminase | H2O + Thiamin -> 4-Amino-5-hydroxymethyl-2-methylpyrimidine + 4-Methyl-5-(2-hydroxyethyl)-thiazole + H+ | cytosol | 3.5.99.2 | PAZ_RS02400 or WP_002513215.1 | -
hydroxyethylthiazole kinase | 4-Methyl-5-(2-hydroxyethyl)-thiazole + ATP -> 4-Methyl-5-(2-phosphoethyl)-thiazole + ADP + H+ | cytosol | 2.7.1.50 | WP_002517956.1 or PAZ_RS04415 | -
Glycine oxidase | Glycine + O2 -> Hydrogen peroxide + Iminoglycine | cytosol | 1.4.3.19 | 909952.3.549.peg | -
Thiazole synthase | 1-deoxy-D-xylulose 5-phosphate + Iminoglycine + Thiocarboxy-[ThiS protein] <-> 2-[(2R,5Z)-2-Carboxy-4-methylthiazol-5(2H)-ylidene]ethyl phosphate + 2 H2O + H+ + [ThiS protein] | cytosol | - | 909952.3.547.peg | -
Glycine oxidase | Glycine + H2O + O2 -> glyoxylate + Hydrogen peroxide + Ammonium | cytosol | 1.4.3.19, 1.4.3.3 | WP_002516648.1 or PAZ_RS02640 | -
thiazole phosphate synthesis | ATP + L-cysteine + 1-deoxy-D-xylulose 5-phosphate + L-tyrosine -> 4-Hydroxy-benzyl alcohol + 4-Methyl-5-(2-phosphoethyl)-thiazole + L-alanine + AMP + CO2 + H2O + H+ + Diphosphate | cytosol | - | PAZ_RS02630 and unknown gene and PAZ_RS02625 and unknown gene and (WP_002516976.1 or PAZ_RS05560) and unknown gene | -

Genes: 909952.3.547.peg, 909952.3.549.peg, WP_002516648.1, PAZ_RS02640, WP_002517956.1, PAZ_RS04415, 909952.3.122_18.peg, 909952.3.123_18.peg, 909952.3.1766_18.peg, WP_032497236.1, PAZ_RS02630, PAZ_RS02625, WP_002516976.1, PAZ_RS05560, WP_014598426.1, PAZ_RS02400, WP_002513215.1, WP_002515338.1, PAZ_RS06780, PAZ_RS04420, PAZ_RS00580, 909952.3.125_5.peg, 909952.3.923_5.peg